One subsystem of iAB965_mfa_version (AJBones/PhD-Models), a genome-scale metabolic model of an organism or community that the file does not name: 5 reactions and 5 genes.

1. Citrate Synthase, EC 2.3.3.1, 2.3.3.16, 2.3.3.3
   Acetyl-CoA + H2O + Oxaloacetate → Citrate + CoA + H+  (cytoplasm)

2. (S)-Malate hydro-lyase, EC 4.2.1.2
   L-Malate ⇌ Fumarate + H2O  (cytoplasm)
   Genes: gp_Cbei___ZERO____ONE____EIGHT____NINE__ or gp_Cbei___ZERO____ONE____NINE____ZERO__

3. Isocitrate:NADP+ oxidoreductase (decarboxylating)
   Isocitrate + NADP+ ⇌ H+ + NADPH + Oxalosuccinate  (cytoplasm)
   Genes: gp_Cbei___FOUR____ONE____NINE____NINE__

4. Pyruvate ferredoxin/flavodoxin oxidoreductase
   2-Oxoglutarate + CoA + Oxidized ferredoxin ⇌ CO2 + Reduced ferredoxin + H+ + Succinyl-CoA  (cytoplasm)
   Genes: gp_Cbei___FOUR____ZERO____FOUR____ONE__ or gp_Cbei___FOUR____ZERO____FOUR____TWO__

5. succinyl-CoA synthetase (ADP-forming), EC 6.2.1.5
   ADP + Phosphate + Succinyl-CoA ⇌ ATP + CoA + Succinate  (cytoplasm)

Genes: gp_Cbei___ZERO____ONE____EIGHT____NINE__, gp_Cbei___ZERO____ONE____NINE____ZERO__, gp_Cbei___FOUR____ONE____NINE____NINE__, gp_Cbei___FOUR____ZERO____FOUR____ONE__, gp_Cbei___FOUR____ZERO____FOUR____TWO__

Subsystem: Citrate cycle (TCA cycle)